Pathway: Nitrogen cycle - Rhodoblastus sp. SSC7
KEGG pathway rhj01310
Organism: Rhodoblastus sp. SSC7 (Prokaryotes > Bacteria > Alphaproteobacteria > Rhodoblastus)
Projected from a reference pathway through KEGG orthologs, so not all of it need apply to this organism.
Only part of this genome's gene assignments is listed here.
Class: Pathway map

Reactions
Nitrite => Nitric oxide. Nitric oxide + H2O + Ferricytochrome c <=> Nitrite + Ferrocytochrome c + H+ (R00783, EC 1.7.2.1). Catalysed by nitrite reductase (NO-forming) / hydroxylamine reductase: HZY79_00655.
Nitrite => Nitric oxide. Nitric oxide + H2O + Oxidized azurin <=> Nitrite + Reduced azurin + H+ (R00785, EC 1.7.2.1). Catalysed by nitrite reductase (NO-forming) / hydroxylamine reductase: HZY79_00655.
Nitric oxide => Nitrous oxide. 2 Nitric oxide + 2 Ferrocytochrome c + 2 H+ <=> Nitrous oxide + 2 Ferricytochrome c + H2O (R00294, EC 1.7.2.5). Catalysed by nitric oxide reductase subunit B: HZY79_00710.
Nitrate => Nitrite. Nitrite + Acceptor + H2O <=> Nitrate + Reduced acceptor (R00798, EC 1.7.99.-). Catalysed by nitrate reductase (cytochrome): napA (HZY79_04375).
Nitrate => Nitrite. 2 Ferrocytochrome + Nitrate <=> 2 Ferricytochrome + Nitrite + H2O (R03071, EC 1.9.6.1). Catalysed by nitrate reductase (cytochrome): napA.
